One subsystem of EMBL GEMs Prevotella loescheii DSM 19665 JCM 12249 ATCC 15930, a genome-scale metabolic model of Prevotella loescheii DSM 19665 JCM 12249 ATCC 15930: 4 reactions and 5 genes.
The model file names no subsystems; reactions are grouped by the subsystem or pathway that their identifiers have in BiGG, VMH, KEGG or MetaCyc, so a group may be only a fragment of its pathway.

1. Fumarate reductase / succinate dehydrogenase (irreversible) (periplasmic, membrane potential dissipating)
   Menaquinone 8 [cytosol] + Succinate [cytosol] + 2 H+ [periplasm] → Fumarate [cytosol] + 2 H+ [cytosol] + Menaquinol 8 [cytosol]
   Genes: F453_RS0103300 [WP_018966726_1] and F453_RS0103305 [WP_018966727_1] and F453_RS0103310 [WP_025789929_1]

2. Isobutyryl-CoA mutase, EC 5.4.99.13
   Butanoyl-CoA ⇌ Isobutyryl-CoA  (cytosol)

3. Inositol 2-dehydrogenase, EC 1.1.1.18
   Myo-Inositol + NAD+ → H+ + NADH + 2-Inosose  (cytosol)
   Genes: F453_RS0113050 [WP_018968405_1]

4. Pyruvate,phosphate dikinase., EC 2.7.9.1
   ATP + Phosphate + Pyruvate → AMP + H+ + Phosphoenolpyruvate + Diphosphate  (cytosol)
   Genes: ppdK [WP_018968481_1]

Genes: F453_RS0103300, F453_RS0103305, F453_RS0103310, F453_RS0113050, ppdK

Subsystem: Central Metabolism